A KEGG organism pathway
Organism: Pseudomonas mandelii (Prokaryotes > Bacteria > other Gammaproteobacteria > Pseudomonas) (part 3 of 10)
Derived from the reference map by orthology, which does not show that the pathway is active here.

[Reaction sequence 16]
5) From the product of step 3: 3-Methylbutanoyl-CoA <=> 3-Methylcrotonyl-CoA. 3-Methylbutanoyl-CoA + FAD <=> 3-Methylcrotonyl-CoA + FADH2 (R04095, EC 1.3.8.4, 1.3.8.7). Catalysed by acyl-CoA dehydrogenase: OU5_1231, OU5_1978, OU5_5434; isovaleryl-CoA dehydrogenase: OU5_1236.
6) 3-Methylcrotonyl-CoA <=> 3-Methylglutaconyl-CoA. ATP + 3-Methylcrotonyl-CoA + HCO3- <=> ADP + Orthophosphate + 3-Methylglutaconyl-CoA (R04138, EC 6.4.1.4). Catalysed by 3-methylcrotonyl-CoA carboxylase alpha subunit: OU5_1239; 3-methylcrotonyl-CoA carboxylase beta subunit: OU5_1237.
7) 3-Methylglutaconyl-CoA <=> (S)-3-Hydroxy-3-methylglutaryl-CoA. (S)-3-Hydroxy-3-methylglutaryl-CoA <=> 3-Methylglutaconyl-CoA + H2O (R02085, EC 4.2.1.18). Catalysed by methylglutaconyl-CoA hydratase: OU5_1238.
8) (S)-3-Hydroxy-3-methylglutaryl-CoA <=> Acetoacetate. (S)-3-Hydroxy-3-methylglutaryl-CoA <=> Acetyl-CoA + Acetoacetate (R01360, EC 4.1.3.4). Catalysed by hydroxymethylglutaryl-CoA lyase: OU5_1234, OU5_2103.

[Reaction sequence 17]
1) Chorismate <=> 4-Hydroxybenzoate. 4-Hydroxybenzoate + Pyruvate <=> Chorismate (R01302, EC 4.1.3.40). Catalysed by chorismate lyase: ubiC2 (OU5_3560).
2) 4-Hydroxybenzoate + all-trans-Polyprenyl diphosphate <=> 4-Hydroxy-3-polyprenylbenzoate. all-trans-Polyprenyl diphosphate + 4-Hydroxybenzoate <=> 4-Hydroxy-3-polyprenylbenzoate + Diphosphate (R05000, EC 2.5.1.39). Catalysed by 4-hydroxybenzoate polyprenyltransferase: ubiA (OU5_3559).
3) 4-Hydroxy-3-polyprenylbenzoate <=> 2-Polyprenylphenol. 2-Polyprenylphenol + CO2 <=> 4-Hydroxy-3-polyprenylbenzoate (R04985, EC 4.1.1.98). Catalysed by 4-hydroxy-3-polyprenylbenzoate decarboxylase: ubiD (OU5_3708); flavin prenyltransferase: ubiX (OU5_4195).
4) 2-Polyprenylphenol <=> 2-Polyprenyl-6-hydroxyphenol. 2-Polyprenylphenol + NADPH + H+ + Oxygen <=> 2-Polyprenyl-6-hydroxyphenol + NADP+ + H2O (R08768, EC 1.14.13.240). Catalysed by 2-polyprenylphenol 6-hydroxylase: OU5_3726.
5) 2-Polyprenyl-6-hydroxyphenol <=> 2-Polyprenyl-6-methoxyphenol. 2-Polyprenyl-6-hydroxyphenol + S-Adenosyl-L-methionine <=> 2-Polyprenyl-6-methoxyphenol + S-Adenosyl-L-homocysteine (R08769, EC 2.1.1.222). Catalysed by 2-polyprenyl-6-hydroxyphenyl methylase / 3-demethylubiquinone-9 3-methyltransferase: ubiG (OU5_1724).
6) 2-Polyprenyl-6-methoxyphenol <=> 2-Methoxy-6-all-trans-polyprenyl-1,4-benzoquinol. 2-Polyprenyl-6-methoxyphenol + Oxygen <=> 2-Methoxy-6-all-trans-polyprenyl-1,4-benzoquinol + H2O (R12658, EC 1.14.13.-). Catalysed by 2-octaprenyl-6-methoxyphenol hydroxylase: ubiH (OU5_3724).
7) 2-Methoxy-6-all-trans-polyprenyl-1,4-benzoquinol <=> 5-Methoxy-2-methyl-3-(all-trans-polyprenyl)benzene-1,4-diol. S-Adenosyl-L-methionine + 2-Methoxy-6-all-trans-polyprenyl-1,4-benzoquinol <=> S-Adenosyl-L-homocysteine + 5-Methoxy-2-methyl-3-(all-trans-polyprenyl)benzene-1,4-diol (R09737, EC 2.1.1.201). Catalysed by demethylmenaquinone methyltransferase / 2-methoxy-6-polyprenyl-1,4-benzoquinol methylase: ubiE (OU5_3077).
8) 5-Methoxy-2-methyl-3-(all-trans-polyprenyl)benzene-1,4-diol <=> 3-Demethylubiquinol. 5-Methoxy-2-methyl-3-(all-trans-polyprenyl)benzene-1,4-diol + Reduced acceptor + Oxygen <=> 3-Demethylubiquinol + Acceptor + H2O (R12067, EC 1.14.99.60). Catalysed by 3-demethoxyubiquinol 3-hydroxylase: OU5_4067.
9) 3-Demethylubiquinol <=> Ubiquinol. S-Adenosyl-L-methionine + 3-Demethylubiquinol <=> S-Adenosyl-L-homocysteine + Ubiquinol (R12657, EC 2.1.1.64). Catalysed by 2-polyprenyl-6-hydroxyphenyl methylase / 3-demethylubiquinone-9 3-methyltransferase: ubiG.

[Reaction sequence 18 (genes listed for only part of it)]
1) L-Lysine <=> 5-Aminopentanamide. L-Lysine + Oxygen <=> 5-Aminopentanamide + CO2 + H2O (R00449, EC 1.13.12.2). Catalysed by lysine 2-monooxygenase: OU5_4020.
2) 5-Aminopentanamide <=> 5-Aminopentanoate. 5-Aminopentanamide + H2O <=> 5-Aminopentanoate + Ammonia (R02273, EC 3.5.1.30). Catalysed by 5-aminopentanamidase: OU5_4019.
3) 5-Aminopentanoate <=> 5-Oxopentanoate. 5-Aminopentanoate + 2-Oxoglutarate <=> 5-Oxopentanoate + L-Glutamate (R02274, EC 2.6.1.48). Catalysed by 4-aminobutyrate aminotransferase / (S)-3-amino-2-methylpropionate transaminase / 5-aminovalerate transaminase: OU5_4733; 5-aminovalerate/4-aminobutyrate aminotransferase: gabT (OU5_3274).
4) 5-Oxopentanoate <=> Glutarate. 5-Oxopentanoate + NAD+ + H2O <=> Glutarate + NADH + H+ (R02401, EC 1.2.1.20). Catalysed by succinate-semialdehyde dehydrogenase / glutarate-semialdehyde dehydrogenase: OU5_3276, OU5_6015.
5) Glutarate + 2-Oxoglutarate <=> (S)-2-Hydroxyglutarate + Succinate. Reaction R12216. No gene is listed for this step.
6) (S)-2-Hydroxyglutarate <=> 2-Oxoglutarate. Reaction R12217. No gene is listed for this step.
7) From the product of step 4: Glutarate <=> Glutaryl-CoA. Glutarate + Succinyl-CoA <=> Glutaryl-CoA + Succinate (R13035, EC 2.8.3.-). Catalysed by glutaryl-CoA transferase: OU5_3329.
8) Glutaryl-CoA <=> Crotonoyl-CoA. Glutaryl-CoA + Electron-transferring flavoprotein <=> Crotonoyl-CoA + Reduced electron-transferring flavoprotein + CO2 (R02488, EC 1.3.8.6). Catalysed by glutaryl-CoA dehydrogenase: OU5_3330.
9) Crotonoyl-CoA <=> (S)-3-Hydroxybutanoyl-CoA. Reaction R03026 (OU5_0531, OU5_5360, fadB), as in step 26 of reaction sequence 2.
10) (S)-3-Hydroxybutanoyl-CoA <=> Acetoacetyl-CoA. Reaction R01975 (OU5_5360, fadB), as in step 27 of reaction sequence 2.
11) Acetoacetyl-CoA <=> Acetyl-CoA. Reaction R00238 (phbA, OU5_0533, OU5_1384, OU5_2796, OU5_5359, OU5_5888, OU5_1739, fadA), as in step 28 of reaction sequence 2.

[Reaction sequence 19]
1) Oxaloacetate + Propanoyl-CoA <=> 2-Methylcitrate. 2-Methylcitrate + CoA <=> Propanoyl-CoA + Oxaloacetate + H2O (R00931, EC 2.3.3.5). Catalysed by 2-methylcitrate synthase: OU5_5387.
2) 2-Methylcitrate <=> 2-Methyl-trans-aconitate. 2-Methylcitrate <=> 2-Methyl-trans-aconitate + H2O (R11263, EC 4.2.1.117). Catalysed by 2-methylcitrate dehydratase (2-methyl-trans-aconitate forming): OU5_5388.
3) 2-Methyl-trans-aconitate <=> (Z)-But-2-ene-1,2,3-tricarboxylate (R11264, EC 5.3.3.-). Catalysed by 2-methylaconitate isomerase: OU5_5389.
Alternative to steps 2-3: 2-Methylcitrate <=> (Z)-But-2-ene-1,2,3-tricarboxylate. 2-Methylcitrate <=> (Z)-But-2-ene-1,2,3-tricarboxylate + H2O (R04424, EC 4.2.1.79). Catalysed by 2-methylcitrate dehydratase: OU5_5391.
4) (Z)-But-2-ene-1,2,3-tricarboxylate <=> (2S,3R)-3-Hydroxybutane-1,2,3-tricarboxylate. (2S,3R)-3-Hydroxybutane-1,2,3-tricarboxylate <=> (Z)-But-2-ene-1,2,3-tricarboxylate + H2O (R04425, EC 4.2.1.99). Catalysed by aconitate hydratase 2 / 2-methylisocitrate dehydratase: acnB; aconitate hydratase A / 2-methylisocitrate dehydratase: OU5_5458.
5) (2S,3R)-3-Hydroxybutane-1,2,3-tricarboxylate <=> Succinate. (2S,3R)-3-Hydroxybutane-1,2,3-tricarboxylate <=> Pyruvate + Succinate (R00409, EC 4.1.3.30). Catalysed by isocitrate/methylisocitrate lyase: OU5_1186; methylisocitrate lyase: OU5_5386.
6) Succinate <=> Fumarate. Reaction R02164 (sdhA, sdhB, sdhC, sdhD), as in step 8 of reaction sequence 3.
7) Fumarate <=> (S)-Malate. Reaction R01082 (OU5_4832, OU5_1736, OU5_2556), as in step 9 of reaction sequence 3.
8) (S)-Malate <=> Oxaloacetate. Reaction R00361 (OU5_0898, OU5_4472), as in step 10 of reaction sequence 3.

[Reaction sequence 20]
1) ADP <=> dADP. dADP + Thioredoxin disulfide + H2O <=> Thioredoxin + ADP (R02017, EC 1.17.4.1). Catalysed by ribonucleoside-diphosphate reductase alpha chain: OU5_5047; ribonucleoside-diphosphate reductase beta chain: OU5_4986.
2) dADP <=> dATP. ATP + dADP <=> ADP + dATP (R01137, EC 2.7.4.6). Catalysed by nucleoside-diphosphate kinase: ndk (OU5_4652).
3) New starting compound: GDP <=> dGDP. dGDP + Thioredoxin disulfide + H2O <=> GDP + Thioredoxin (R02019, EC 1.17.4.1). Catalysed by ribonucleoside-diphosphate reductase alpha chain: OU5_5047; ribonucleoside-diphosphate reductase beta chain: OU5_4986.
4) dGDP <=> dGTP. ATP + dGDP <=> ADP + dGTP (R01857, EC 2.7.4.6). Catalysed by nucleoside-diphosphate kinase: ndk.
5) New starting compound: CDP <=> dCDP. dCDP + Thioredoxin disulfide + H2O <=> Thioredoxin + CDP (R02024, EC 1.17.4.1). Catalysed by ribonucleoside-diphosphate reductase alpha chain: OU5_5047; ribonucleoside-diphosphate reductase beta chain: OU5_4986.
6) dCDP <=> dCTP. ATP + dCDP <=> ADP + dCTP (R02326, EC 2.7.4.6). Catalysed by nucleoside-diphosphate kinase: ndk.
7) New starting compound: UDP <=> dUDP. dUDP + Thioredoxin disulfide + H2O <=> Thioredoxin + UDP (R02018, EC 1.17.4.1). Catalysed by ribonucleoside-diphosphate reductase alpha chain: OU5_5047; ribonucleoside-diphosphate reductase beta chain: OU5_4986.
8) dUDP <=> dUTP. ATP + dUDP <=> ADP + dUTP (R02331, EC 2.7.4.6). Catalysed by nucleoside-diphosphate kinase: ndk.

[Reaction sequence 21]
1) Oxaloacetate <=> Phosphoenolpyruvate. ATP + Oxaloacetate <=> ADP + Phosphoenolpyruvate + CO2 (R00341, EC 4.1.1.49). Catalysed by phosphoenolpyruvate carboxykinase (ATP): pckA (OU5_3216).
2) Phosphoenolpyruvate <=> 2-Phospho-D-glycerate. 2-Phospho-D-glycerate <=> Phosphoenolpyruvate + H2O (R00658, EC 4.2.1.11). Catalysed by enolase 1/2/3: eno (OU5_2277).
3) 2-Phospho-D-glycerate <=> 3-Phospho-D-glycerate (R01518, EC 5.4.2.12). Catalysed by 2,3-bisphosphoglycerate-independent phosphoglycerate mutase: gpmI (OU5_3130).
4) 3-Phospho-D-glycerate <=> 3-Phospho-D-glyceroyl phosphate. ATP + 3-Phospho-D-glycerate <=> ADP + 3-Phospho-D-glyceroyl phosphate (R01512, EC 2.7.2.3). Catalysed by phosphoglycerate kinase: pgk (OU5_3913).
5) 3-Phospho-D-glyceroyl phosphate <=> D-Glyceraldehyde 3-phosphate. D-Glyceraldehyde 3-phosphate + Orthophosphate + NAD+ <=> 3-Phospho-D-glyceroyl phosphate + NADH + H+ (R01061, EC 1.2.1.12). Catalysed by glyceraldehyde 3-phosphate dehydrogenase (phosphorylating): OU5_4904, gap (OU5_5487).
6) D-Glyceraldehyde 3-phosphate <=> Glycerone phosphate (R01015, EC 5.3.1.1). Catalysed by triosephosphate isomerase (TIM): tpiA (OU5_2635).
7) Glycerone phosphate + D-Glyceraldehyde 3-phosphate <=> D-Fructose 1,6-bisphosphate. D-Fructose 1,6-bisphosphate <=> Glycerone phosphate + D-Glyceraldehyde 3-phosphate (R01068, EC 4.1.2.13). Catalysed by fructose-bisphosphate aldolase, class II: OU5_3917.
8) D-Fructose 1,6-bisphosphate <=> D-Fructose 6-phosphate. D-Fructose 1,6-bisphosphate + H2O <=> D-Fructose 6-phosphate + Orthophosphate (R00762, EC 3.1.3.11). Catalysed by fructose-1,6-bisphosphatase I: fbp (OU5_3112).

[Reaction sequence 22]
1) Benzoate <=> (1R,6S)-1,6-Dihydroxycyclohexa-2,4-diene-1-carboxylate. Benzoate + NADH + H+ + Oxygen <=> (1R,6S)-1,6-Dihydroxycyclohexa-2,4-diene-1-carboxylate + NAD+ (R05621, EC 1.14.12.10). Catalysed by benzoate/toluate 1,2-dioxygenase subunit alpha: OU5_6164; benzoate/toluate 1,2-dioxygenase subunit beta: OU5_6165; benzoate/toluate 1,2-dioxygenase reductase component: OU5_6166.
2) (1R,6S)-1,6-Dihydroxycyclohexa-2,4-diene-1-carboxylate <=> Catechol. (1R,6S)-1,6-Dihydroxycyclohexa-2,4-diene-1-carboxylate + NAD+ <=> Catechol + NADH + CO2 + H+ (R00813, EC 1.3.1.25). Catalysed by dihydroxycyclohexadiene carboxylate dehydrogenase: xylL (OU5_6167).
3) New starting compound: Toluate <=> cis-1,2-Dihydroxy-4-methylcyclohexa-3,5-diene-1-carboxylate. Toluate + Oxygen + NADH + H+ <=> cis-1,2-Dihydroxy-4-methylcyclohexa-3,5-diene-1-carboxylate + NAD+ (R05290, EC 1.14.12.-). Catalysed by benzoate/toluate 1,2-dioxygenase subunit alpha: OU5_6164; benzoate/toluate 1,2-dioxygenase subunit beta: OU5_6165; benzoate/toluate 1,2-dioxygenase reductase component: OU5_6166.
4) cis-1,2-Dihydroxy-4-methylcyclohexa-3,5-diene-1-carboxylate <=> 4-Methylcatechol. cis-1,2-Dihydroxy-4-methylcyclohexa-3,5-diene-1-carboxylate + NAD+ <=> 4-Methylcatechol + CO2 + NADH + H+ (R05292, EC 1.3.1.67). Catalysed by dihydroxycyclohexadiene carboxylate dehydrogenase: xylL.
5) New starting compound: o-Toluate <=> 1,2-Dihydroxy-6-methylcyclohexa-3,5-dienecarboxylate. o-Toluate + Oxygen + NADH + H+ <=> 1,2-Dihydroxy-6-methylcyclohexa-3,5-dienecarboxylate + NAD+ (R05428, EC 1.14.12.-). Catalysed by benzoate/toluate 1,2-dioxygenase subunit alpha: OU5_6164; benzoate/toluate 1,2-dioxygenase subunit beta: OU5_6165; benzoate/toluate 1,2-dioxygenase reductase component: OU5_6166.
6) 1,2-Dihydroxy-6-methylcyclohexa-3,5-dienecarboxylate <=> 2,3-Dihydroxytoluene. 1,2-Dihydroxy-6-methylcyclohexa-3,5-dienecarboxylate + NAD+ <=> 2,3-Dihydroxytoluene + NADH + CO2 + H+ (R05314, EC 1.3.1.68). Catalysed by dihydroxycyclohexadiene carboxylate dehydrogenase: xylL.
7) New starting compound: m-Methylbenzoate <=> 1,6-Dihydroxy-5-methylcyclohexa-2,4-dienecarboxylate. m-Methylbenzoate + NADH + Oxygen + H+ <=> 1,6-Dihydroxy-5-methylcyclohexa-2,4-dienecarboxylate + NAD+ (R05665, EC 1.14.12.-). Catalysed by benzoate/toluate 1,2-dioxygenase subunit alpha: OU5_6164; benzoate/toluate 1,2-dioxygenase subunit beta: OU5_6165; benzoate/toluate 1,2-dioxygenase reductase component: OU5_6166.
8) 1,6-Dihydroxy-5-methylcyclohexa-2,4-dienecarboxylate <=> 2,3-Dihydroxytoluene. 1,6-Dihydroxy-5-methylcyclohexa-2,4-dienecarboxylate + NAD+ <=> 2,3-Dihydroxytoluene + CO2 + NADH + H+ (R05309, EC 1.3.1.-). Catalysed by dihydroxycyclohexadiene carboxylate dehydrogenase: xylL.

[Reaction sequence 23]
1) L-Glutamyl-tRNA(Glu) <=> (S)-4-Amino-5-oxopentanoate. Reaction R04109 (hemA), as in step 2 of reaction sequence 8.
2) (S)-4-Amino-5-oxopentanoate <=> 5-Aminolevulinate. Reaction R02272 (OU5_1386, hemL), as in step 3 of reaction sequence 8.
3) 5-Aminolevulinate <=> Porphobilinogen. Reaction R00036 (OU5_1336, OU5_3696), as in step 4 of reaction sequence 8.
4) Porphobilinogen <=> Hydroxymethylbilane. Reaction R00084 (hemC), as in step 5 of reaction sequence 8.
5) Hydroxymethylbilane <=> Uroporphyrinogen III. Reaction R03165 (hemD), as in step 6 of reaction sequence 8.
6) Uroporphyrinogen III <=> Precorrin 2. Reaction R03194 (cysG, nirE, OU5_5404, OU5_P0216, OU5_3681), as in step 1 of reaction sequence 9.
7) Precorrin 2 <=> Sirohydrochlorin. Precorrin 2 + NAD+ <=> Sirohydrochlorin + NADH + H+ (R03947, EC 1.3.1.76). Catalysed by uroporphyrin-III C-methyltransferase / precorrin-2 dehydrogenase / sirohydrochlorin ferrochelatase: cysG.
8) Sirohydrochlorin <=> Siroheme. Siroheme + 2 H+ <=> Fe2+ + Sirohydrochlorin (R02864, EC 4.99.1.4). Catalysed by uroporphyrin-III C-methyltransferase / precorrin-2 dehydrogenase / sirohydrochlorin ferrochelatase: cysG.

[Reaction sequence 24]
1) Chorismate <=> 4-Hydroxybenzoate. Reaction R01302 (ubiC2), as in step 1 of reaction sequence 17.
2) 4-Hydroxybenzoate + all-trans-Polyprenyl diphosphate <=> 4-Hydroxy-3-polyprenylbenzoate. Reaction R05000 (ubiA), as in step 2 of reaction sequence 17.
3) 4-Hydroxy-3-polyprenylbenzoate <=> 2-Polyprenylphenol. Reaction R04985 (ubiD, ubiX), as in step 3 of reaction sequence 17.
4) 2-Polyprenylphenol <=> 2-Polyprenyl-6-hydroxyphenol. 2-Polyprenylphenol + Prephenate + Acceptor <=> 2-Polyprenyl-6-hydroxyphenol + Phenylpyruvate + CO2 + Reduced acceptor (R13439, EC 1.97.1.15). Catalysed by 2-(all-trans-polyprenyl)phenol 6-hydroxylase (prephenate) UbiU: OU5_0440; 2-(all-trans-polyprenyl)phenol 6-hydroxylase (prephenate) UbiV: OU5_0439.
5) 2-Polyprenyl-6-hydroxyphenol <=> 2-Polyprenyl-6-methoxyphenol. Reaction R08769 (ubiG), as in step 5 of reaction sequence 17.
6) 2-Polyprenyl-6-methoxyphenol <=> 2-Methoxy-6-all-trans-polyprenyl-1,4-benzoquinol. 2-Polyprenyl-6-methoxyphenol + Prephenate + Acceptor <=> 2-Methoxy-6-all-trans-polyprenyl-1,4-benzoquinol + Phenylpyruvate + CO2 + Reduced acceptor (R13440, EC 1.97.1.15). Catalysed by 2-(all-trans-polyprenyl)phenol 6-hydroxylase (prephenate) UbiU: OU5_0440; 2-(all-trans-polyprenyl)phenol 6-hydroxylase (prephenate) UbiV: OU5_0439.
7) 2-Methoxy-6-all-trans-polyprenyl-1,4-benzoquinol <=> 5-Methoxy-2-methyl-3-(all-trans-polyprenyl)benzene-1,4-diol. Reaction R09737 (ubiE), as in step 7 of reaction sequence 17.
8) 5-Methoxy-2-methyl-3-(all-trans-polyprenyl)benzene-1,4-diol <=> 3-Demethylubiquinol. 5-Methoxy-2-methyl-3-(all-trans-polyprenyl)benzene-1,4-diol + Prephenate + Acceptor <=> 3-Demethylubiquinol + Phenylpyruvate + CO2 + Reduced acceptor (R13441, EC 1.97.1.15). Catalysed by 2-(all-trans-polyprenyl)phenol 6-hydroxylase (prephenate) UbiU: OU5_0440; 2-(all-trans-polyprenyl)phenol 6-hydroxylase (prephenate) UbiV: OU5_0439.
9) 3-Demethylubiquinol <=> Ubiquinol. Reaction R12657 (ubiG), as in step 9 of reaction sequence 17.

[Reaction sequence 25]
1) GTP <=> Formamidopyrimidine nucleoside triphosphate. Reaction R00428 (folE2, OU5_2509, OU5_5332), as in step 1 of reaction sequence 4.
2) Formamidopyrimidine nucleoside triphosphate <=> 2,5-Diaminopyrimidine nucleoside triphosphate. Reaction R05046 (folE2, OU5_2509, OU5_5332), as in step 2 of reaction sequence 4.
3) 2,5-Diaminopyrimidine nucleoside triphosphate <=> 2,5-Diamino-6-(5'-triphosphoryl-3',4'-trihydroxy-2'-oxopentyl)-amino-4-oxopyrimidine. Reaction R05048 (folE2, OU5_2509, OU5_5332), as in step 3 of reaction sequence 4.
4) 2,5-Diamino-6-(5'-triphosphoryl-3',4'-trihydroxy-2'-oxopentyl)-amino-4-oxopyrimidine <=> 7,8-Dihydroneopterin 3'-triphosphate. Reaction R04639 (folE2, OU5_2509, OU5_5332), as in step 4 of reaction sequence 4.
5) 7,8-Dihydroneopterin 3'-triphosphate <=> 6-Carboxy-5,6,7,8-tetrahydropterin. 7,8-Dihydroneopterin 3'-triphosphate + H2O <=> 6-Carboxy-5,6,7,8-tetrahydropterin + Acetaldehyde + Triphosphate (R09959, EC 4.1.2.50). Catalysed by 6-pyruvoyltetrahydropterin/6-carboxytetrahydropterin synthase: OU5_1360.
6) 6-Carboxy-5,6,7,8-tetrahydropterin <=> 7-Carboxy-7-carbaguanine. 6-Carboxy-5,6,7,8-tetrahydropterin <=> 7-Carboxy-7-carbaguanine + Ammonia (R10002, EC 4.3.99.3). Catalysed by 7-carboxy-7-deazaguanine synthase: OU5_4885.
7) 7-Carboxy-7-carbaguanine <=> 7-Cyano-7-carbaguanine. 2 ATP + Ammonia + 7-Carboxy-7-carbaguanine <=> 2 AMP + 2 Diphosphate + 7-Cyano-7-carbaguanine (R09978, EC 6.3.4.20). Catalysed by 7-cyano-7-deazaguanine synthase: queC (OU5_4886).
8) 7-Cyano-7-carbaguanine <=> 7-Aminomethyl-7-carbaguanine. 7-Aminomethyl-7-carbaguanine + 2 NADP+ <=> 7-Cyano-7-carbaguanine + 2 NADPH + 2 H+ (R07605, EC 1.7.1.13). Catalysed by 7-cyano-7-deazaguanine reductase: queF (OU5_5499).

[Reaction sequence 26]
1) Phosphoenolpyruvate + D-Erythrose 4-phosphate <=> 2-Dehydro-3-deoxy-D-arabino-heptonate 7-phosphate. Phosphoenolpyruvate + D-Erythrose 4-phosphate + H2O <=> 2-Dehydro-3-deoxy-D-arabino-heptonate 7-phosphate + Orthophosphate (R01826, EC 2.5.1.54). Catalysed by 3-deoxy-7-phosphoheptulonate synthase: aroF (OU5_0119), OU5_1542, OU5_1561.
2) 2-Dehydro-3-deoxy-D-arabino-heptonate 7-phosphate <=> 3-Dehydroquinate. 2-Dehydro-3-deoxy-D-arabino-heptonate 7-phosphate <=> 3-Dehydroquinate + Orthophosphate (R03083, EC 4.2.3.4). Catalysed by 3-dehydroquinate synthase: aroB (OU5_3051).
3) 3-Dehydroquinate <=> 3-Dehydroshikimate. 3-Dehydroquinate <=> 3-Dehydroshikimate + H2O (R03084, EC 4.2.1.10). Catalysed by 3-dehydroquinate dehydratase II: OU5_2832, OU5_4278.
4) 3-Dehydroshikimate <=> Shikimate. Shikimate + NADP+ <=> 3-Dehydroshikimate + NADPH + H+ (R02413, EC 1.1.1.25). Catalysed by shikimate dehydrogenase: OU5_3425.
5) Shikimate <=> Shikimate 3-phosphate. ATP + Shikimate <=> ADP + Shikimate 3-phosphate (R02412, EC 2.7.1.71). Catalysed by shikimate kinase: aroK (OU5_3052).
6) Shikimate 3-phosphate <=> 5-O-(1-Carboxyvinyl)-3-phosphoshikimate. Phosphoenolpyruvate + Shikimate 3-phosphate <=> Orthophosphate + 5-O-(1-Carboxyvinyl)-3-phosphoshikimate (R03460, EC 2.5.1.19). Catalysed by cyclohexadieny/prephenate dehydrogenase / 3-phosphoshikimate 1-carboxyvinyltransferase: OU5_1716.
7) 5-O-(1-Carboxyvinyl)-3-phosphoshikimate <=> Chorismate. 5-O-(1-Carboxyvinyl)-3-phosphoshikimate <=> Chorismate + Orthophosphate (R01714, EC 4.2.3.5). Catalysed by chorismate synthase: aroC (OU5_5341).

[Reaction sequence 27]
1) D-Erythrose 4-phosphate <=> 4-Phospho-D-erythronate. D-Erythrose 4-phosphate + NAD+ + H2O <=> 4-Phospho-D-erythronate + NADH + H+ (R01825, EC 1.2.1.72). Catalysed by D-erythrose 4-phosphate dehydrogenase: OU5_3912.
2) 4-Phospho-D-erythronate <=> 2-Oxo-3-hydroxy-4-phosphobutanoate. 4-Phospho-D-erythronate + NAD+ <=> 2-Oxo-3-hydroxy-4-phosphobutanoate + NADH + H+ (R04210, EC 1.1.1.290). Catalysed by erythronate-4-phosphate dehydrogenase: pdxB (OU5_5462).
3) 2-Oxo-3-hydroxy-4-phosphobutanoate <=> O-Phospho-4-hydroxy-L-threonine. O-Phospho-4-hydroxy-L-threonine + 2-Oxoglutarate <=> 2-Oxo-3-hydroxy-4-phosphobutanoate + L-Glutamate (R05085, EC 2.6.1.52). Catalysed by phosphoserine aminotransferase: OU5_1719.
4) O-Phospho-4-hydroxy-L-threonine <=> 2-Amino-3-oxo-4-phosphonooxybutyrate. O-Phospho-4-hydroxy-L-threonine + NAD+ <=> 2-Amino-3-oxo-4-phosphonooxybutyrate + NADH + H+ (R05681, EC 1.1.1.262). Catalysed by 4-hydroxythreonine-4-phosphate dehydrogenase: OU5_1046, pdxA1 (OU5_1927), OU5_4042.
5) 2-Amino-3-oxo-4-phosphonooxybutyrate <=> 3-Amino-2-oxopropyl phosphate. 2-Amino-3-oxo-4-phosphonooxybutyrate <=> 3-Amino-2-oxopropyl phosphate + CO2 (R07406, EC 1.1.1.262). Catalysed by 4-hydroxythreonine-4-phosphate dehydrogenase: OU5_1046, pdxA1, OU5_4042.
6) 3-Amino-2-oxopropyl phosphate <=> Pyridoxine phosphate. 3-Amino-2-oxopropyl phosphate + 1-Deoxy-D-xylulose 5-phosphate <=> Pyridoxine phosphate + Orthophosphate + 2 H2O (R05838, EC 2.6.99.2). Catalysed by pyridoxine 5-phosphate synthase: pdxJ (OU5_2399).
7) Pyridoxine phosphate <=> Pyridoxal phosphate. Pyridoxine phosphate + Oxygen <=> Hydrogen peroxide + Pyridoxal phosphate (R00278, EC 1.4.3.5). Catalysed by pyridoxamine 5'-phosphate oxidase: pdxH (OU5_0443), pdxH (OU5_2186).

[Reaction sequence 28]
1) Betaine <=> N,N-Dimethylglycine. Betaine + NADH + H+ + Oxygen <=> N,N-Dimethylglycine + NAD+ + Formaldehyde + H2O (R13016, EC 1.14.13.251). Catalysed by glycine betaine monooxygenase A: OU5_3963; glycine betaine monooxygenase B: OU5_3965.
2) N,N-Dimethylglycine <=> Sarcosine. N,N-Dimethylglycine + 2 Oxidized ferredoxin + H2O <=> Sarcosine + Formaldehyde + 2 Reduced ferredoxin + 2 H+ (R13028, EC 1.5.7.3). Catalysed by N,N-dimethylglycine/sarcosine dehydrogenase: noxB (OU5_3954); N,N-dimethylglycine/sarcosine dehydrogenase ferredoxin subunit: OU5_3955; N,N-dimethylglycine/sarcosine catabolism electron transfer flavoprotein subunit alpha: OU5_3956; N,N-dimethylglycine/sarcosine catabolism electron transfer flavoprotein subunit beta: OU5_3957.
3) Sarcosine <=> Glycine. Sarcosine + H2O + Oxygen <=> Glycine + Formaldehyde + Hydrogen peroxide (R00610, EC 1.5.3.1). Catalysed by sarcosine oxidase, subunit alpha: OU5_3972; sarcosine oxidase, subunit beta: OU5_3970; sarcosine oxidase, subunit delta: OU5_3971; sarcosine oxidase, subunit gamma: OU5_3973. Alternatively: Sarcosine + Tetrahydrofolate + Oxygen <=> Glycine + 5,10-Methylenetetrahydrofolate + Hydrogen peroxide (R12967, EC 1.5.3.24). Catalysed by sarcosine oxidase, subunit alpha: OU5_3972; sarcosine oxidase, subunit beta: OU5_3970; sarcosine oxidase, subunit delta: OU5_3971; sarcosine oxidase, subunit gamma: OU5_3973. Alternatively: Sarcosine + 2 Oxidized ferredoxin + H2O <=> Glycine + Formaldehyde + 2 Reduced ferredoxin + 2 H+ (R13029, EC 1.5.7.3). Catalysed by N,N-dimethylglycine/sarcosine dehydrogenase: noxB; N,N-dimethylglycine/sarcosine dehydrogenase ferredoxin subunit: OU5_3955; N,N-dimethylglycine/sarcosine catabolism electron transfer flavoprotein subunit alpha: OU5_3956; N,N-dimethylglycine/sarcosine catabolism electron transfer flavoprotein subunit beta: OU5_3957.
4) Glycine <=> L-Serine. 5,10-Methylenetetrahydrofolate + Glycine + H2O <=> Tetrahydrofolate + L-Serine (R00945, EC 2.1.2.1). Catalysed by glycine hydroxymethyltransferase: glyA3 (OU5_3969), glyA1 (OU5_4308).
5) L-Serine <=> Pyruvate. L-Serine <=> Pyruvate + Ammonia (R00220, EC 4.3.1.17, 4.3.1.19). Catalysed by L-serine dehydratase: OU5_2481, OU5_3939, OU5_4891; threonine dehydratase: OU5_0294, OU5_3784, OU5_4499; L-serine/L-threonine ammonia-lyase: OU5_6030.

[Reaction sequence 29]
1) D-Fructose 6-phosphate <=> D-Glucosamine 6-phosphate. L-Glutamine + D-Fructose 6-phosphate <=> L-Glutamate + D-Glucosamine 6-phosphate (R00768, EC 2.6.1.16). Catalysed by glutamine---fructose-6-phosphate transaminase (isomerizing): OU5_2393, glmS (OU5_3466).
2) D-Glucosamine 6-phosphate <=> alpha-D-Glucosamine 1-phosphate. alpha-D-Glucosamine 1-phosphate <=> D-Glucosamine 6-phosphate (R02060, EC 5.4.2.10). Catalysed by phosphoglucosamine mutase: glmM (OU5_2636).
3) alpha-D-Glucosamine 1-phosphate <=> N-Acetyl-alpha-D-glucosamine 1-phosphate. Acetyl-CoA + alpha-D-Glucosamine 1-phosphate <=> CoA + N-Acetyl-alpha-D-glucosamine 1-phosphate (R05332, EC 2.3.1.157). Catalysed by bifunctional UDP-N-acetylglucosamine pyrophosphorylase / glucosamine-1-phosphate N-acetyltransferase: glmU (OU5_3464).
4) N-Acetyl-alpha-D-glucosamine 1-phosphate <=> UDP-N-acetyl-alpha-D-glucosamine. UTP + N-Acetyl-alpha-D-glucosamine 1-phosphate <=> Diphosphate + UDP-N-acetyl-alpha-D-glucosamine (R00416, EC 2.7.7.23). Catalysed by bifunctional UDP-N-acetylglucosamine pyrophosphorylase / glucosamine-1-phosphate N-acetyltransferase: glmU.
5) UDP-N-acetyl-alpha-D-glucosamine <=> UDP-N-acetyl-3-(1-carboxyvinyl)-D-glucosamine. Phosphoenolpyruvate + UDP-N-acetyl-alpha-D-glucosamine <=> UDP-N-acetyl-3-(1-carboxyvinyl)-D-glucosamine + Orthophosphate (R00660, EC 2.5.1.7). Catalysed by UDP-N-acetylglucosamine 1-carboxyvinyltransferase: murA (OU5_2536).
6) UDP-N-acetyl-3-(1-carboxyvinyl)-D-glucosamine <=> UDP-N-acetylmuramate. UDP-N-acetylmuramate + NAD+ <=> UDP-N-acetyl-3-(1-carboxyvinyl)-D-glucosamine + NADH + H+ (R03191, EC 1.3.1.98). Catalysed by UDP-N-acetylmuramate dehydrogenase: murB (OU5_1816). Alternatively: UDP-N-acetylmuramate + NADP+ <=> UDP-N-acetyl-3-(1-carboxyvinyl)-D-glucosamine + NADPH + H+ (R03192, EC 1.3.1.98). Catalysed by UDP-N-acetylmuramate dehydrogenase: murB.

[Reaction sequence 30]
1) Chorismate <=> Anthranilate. Chorismate + Ammonia <=> Anthranilate + Pyruvate + H2O (R00985, EC 4.1.3.27). Catalysed by anthranilate synthase component I: trpE (OU5_4058); anthranilate synthase component II: OU5_4060. Alternatively: Chorismate + L-Glutamine <=> Anthranilate + Pyruvate + L-Glutamate (R00986, EC 4.1.3.27). Catalysed by anthranilate synthase component I: trpE; anthranilate synthase component II: OU5_4060.
2) Anthranilate <=> N-(5-Phospho-D-ribosyl)anthranilate. N-(5-Phospho-D-ribosyl)anthranilate + Diphosphate <=> Anthranilate + 5-Phospho-alpha-D-ribose 1-diphosphate (R01073, EC 2.4.2.18). Catalysed by anthranilate phosphoribosyltransferase: trpD (OU5_4061).
3) N-(5-Phospho-D-ribosyl)anthranilate <=> 1-(2-Carboxyphenylamino)-1-deoxy-D-ribulose 5-phosphate (R03509, EC 5.3.1.24). Catalysed by phosphoribosylanthranilate isomerase: trpF (OU5_5632).
4) 1-(2-Carboxyphenylamino)-1-deoxy-D-ribulose 5-phosphate <=> Indoleglycerol phosphate. 1-(2-Carboxyphenylamino)-1-deoxy-D-ribulose 5-phosphate <=> Indoleglycerol phosphate + CO2 + H2O (R03508, EC 4.1.1.48). Catalysed by indole-3-glycerol phosphate synthase: trpC (OU5_4062).
5) Indoleglycerol phosphate <=> L-Tryptophan. L-Serine + Indoleglycerol phosphate <=> L-Tryptophan + D-Glyceraldehyde 3-phosphate + H2O (R02722, EC 4.2.1.20). Catalysed by tryptophan synthase alpha chain: trpA (OU5_3343); tryptophan synthase beta chain: trpB (OU5_3344).

[Reaction sequence 31]
1) L-Glutamate <=> N-Acetyl-L-glutamate. Acetyl-CoA + L-Glutamate <=> CoA + N-Acetyl-L-glutamate (R00259, EC 2.3.1.1). Catalysed by glutamate N-acetyltransferase / amino-acid N-acetyltransferase: argJ (OU5_4857); amino-acid N-acetyltransferase: OU5_3748.
2) N-Acetyl-L-glutamate <=> N-Acetyl-L-glutamate 5-phosphate. ATP + N-Acetyl-L-glutamate <=> ADP + N-Acetyl-L-glutamate 5-phosphate (R02649, EC 2.7.2.8). Catalysed by acetylglutamate kinase: argB (OU5_3609).
3) N-Acetyl-L-glutamate 5-phosphate <=> N-Acetyl-L-glutamate 5-semialdehyde. N-Acetyl-L-glutamate 5-semialdehyde + Orthophosphate + NADP+ <=> N-Acetyl-L-glutamate 5-phosphate + NADPH + H+ (R03443, EC 1.2.1.38). Catalysed by N-acetyl-gamma-glutamyl-phosphate reductase: OU5_4074.
4) N-Acetyl-L-glutamate 5-semialdehyde <=> N-Acetylornithine. N-Acetylornithine + 2-Oxoglutarate <=> N-Acetyl-L-glutamate 5-semialdehyde + L-Glutamate (R02283, EC 2.6.1.11). Catalysed by acetylornithine/N-succinyldiaminopimelate aminotransferase: pgpA, OU5_4577.
5) N-Acetylornithine <=> L-Ornithine. N-Acetylornithine + H2O <=> Acetate + L-Ornithine (R00669, EC 3.5.1.16). Catalysed by acetylornithine deacetylase: OU5_0844, argE (OU5_3746). Alternatively: N-Acetylornithine + L-Glutamate <=> L-Ornithine + N-Acetyl-L-glutamate (R02282, EC 2.3.1.35). Catalysed by glutamate N-acetyltransferase / amino-acid N-acetyltransferase: argJ.

[Reaction sequence 32]
1) Uracil <=> 5,6-Dihydrouracil. 5,6-Dihydrouracil + NAD+ <=> Uracil + NADH + H+ (R00977, EC 1.3.1.1). Catalysed by dihydropyrimidine dehydrogenase (NAD+) subunit PreT: OU5_6136; dihydropyrimidine dehydrogenase (NAD+) subunit PreA: OU5_6135.
2) 5,6-Dihydrouracil <=> 3-Ureidopropionate. 5,6-Dihydrouracil + H2O <=> 3-Ureidopropionate (R02269, EC 3.5.2.2). Catalysed by dihydropyrimidinase: OU5_6137.
3) 3-Ureidopropionate <=> beta-Alanine. 3-Ureidopropionate + H2O <=> beta-Alanine + CO2 + Ammonia (R00905, EC 3.5.1.6). Catalysed by beta-ureidopropionase / N-carbamoyl-L-amino-acid hydrolase: OU5_6140.
4) New starting compound: Thymine <=> (R)-5,6-Dihydrothymine. (R)-5,6-Dihydrothymine + NAD+ <=> Thymine + NADH + H+ (R11026, EC 1.3.1.1). Catalysed by dihydropyrimidine dehydrogenase (NAD+) subunit PreT: OU5_6136; dihydropyrimidine dehydrogenase (NAD+) subunit PreA: OU5_6135.

The pathway described above: Metabolic pathways - Pseudomonas mandelii
KEGG pathway pman01100
